A KEGG organism pathway
Organism: Paraburkholderia sp. 22B1P (Prokaryotes > Bacteria > Betaproteobacteria > Paraburkholderia)
Derived from the reference map by orthology, which does not show that the pathway is active here.
Only part of this genome's gene assignments is listed here.

## Reactions
* L-Glutamate => L-Glutamyl 5-phosphate. ATP + L-Glutamate <=> ADP + L-Glutamyl 5-phosphate (R00239, EC 2.7.2.11). Catalysed by glutamate 5-kinase: proB (PBP221_28310).
* L-Glutamyl 5-phosphate => L-Glutamate 5-semialdehyde. L-Glutamate 5-semialdehyde + Orthophosphate + NADP+ <=> L-Glutamyl 5-phosphate + NADPH + H+ (R03313, EC 1.2.1.41). Catalysed by glutamate-5-semialdehyde dehydrogenase: PBP221_27670.

This pathway is Carbapenem biosynthesis - Paraburkholderia sp. 22B1P.
KEGG pathway pazz00332
Class: Metabolism > Biosynthesis of other secondary metabolites
